One subsystem of Anabaena_sp__90_net_KBase_model (jackmeersman/ComputationalBiologyResearch), a genome-scale metabolic model of Anabaena sp. 90: 3 reactions and 1 gene.
The model file names no subsystems; reactions are grouped by the subsystem or pathway that their identifiers have in BiGG, VMH, KEGG or MetaCyc, so a group may be only a fragment of its pathway.

1. rxn07680, EC 1.1.1.211, 1.1.1.35
   NAD + 3-Hydroxy-OPC8-CoA ⇌ NADH + H+ + 3-Oxo-OPC8-CoA  (cytosol_0)
   Genes: kb|g.26751.CDS.4234

2. rxn07688, EC 1.1.1.211, 1.1.1.35
   NAD + 3-Hydroxy-OPC4-CoA ⇌ NADH + H+ + 3-Oxo-OPC4-CoA  (cytosol_0)
   Genes: kb|g.26751.CDS.4234

3. rxn07684, EC 1.1.1.211, 1.1.1.35
   NAD + 3-Hydroxy-OPC6-CoA ⇌ NADH + H+ + 3-Oxo-OPC6-CoA  (cytosol_0)
   Genes: kb|g.26751.CDS.4234

Subsystem: alpha-Linolenic acid metabolism